ecModel_batch (SysBioChalmers/EnzymeConstrained_humanModels): Histidine metabolism
Organism: Homo sapiens
51 reactions and 30 genes.

- H+ [cytosol] + histidine [cytosol] + 0.00011201 prot_P20711 [extracellular] -> CO2 [cytosol] + histamine [cytosol]. (No1), encoded by DDC.
- histamine [cytosol] + SAM [cytosol] + 5.008e-05 prot_P50135 [extracellular] -> H+ [cytosol] + N-methylhistamine [cytosol] + SAH [cytosol]. (No1), encoded by HNMT.
- H2O + N-methylhistamine + O2 -> pmet_HMR_4430 in the cytosol. (arm), encoded by AOC1 or MAOB or MAOA.
- 6.9444e-05 prot_P19801 [extracellular] + pmet_HMR_4430 [cytosol] -> H+ [cytosol] + H2O2 [cytosol] + methylimidazole-acetaldehyde [cytosol] + NH3 [cytosol]. (No1), encoded by AOC1.
- H2O + methylimidazole-acetaldehyde + NAD+ -> pmet_HMR_4431 in the cytosol. (arm), encoded by ALDH3B1 or ALDH3A1 or ALDH1A3.
- 6.132e-06 prot_P43353 [extracellular] + pmet_HMR_4431 [cytosol] -> 2 H+ [cytosol] + methylimidazoleacetic acid [cytosol] + NADH [cytosol]. (No1), encoded by ALDH3B1.
- 6.132e-06 prot_P30838 [extracellular] + pmet_HMR_4431 [cytosol] -> 2 H+ [cytosol] + methylimidazoleacetic acid [cytosol] + NADH [cytosol]. (No2), encoded by ALDH3A1.
- 6.132e-06 prot_P47895 [extracellular] + pmet_HMR_4431 [cytosol] -> 2 H+ [cytosol] + methylimidazoleacetic acid [cytosol] + NADH [cytosol]. (No3), encoded by ALDH1A3.
- 5.144e-05 prot_P27338 [extracellular] + pmet_HMR_4430 [cytosol] -> H+ [cytosol] + H2O2 [cytosol] + methylimidazole-acetaldehyde [cytosol] + NH3 [cytosol]. (No2), encoded by MAOB.
- 5.144e-05 prot_P21397 [extracellular] + pmet_HMR_4430 [cytosol] -> H+ [cytosol] + H2O2 [cytosol] + methylimidazole-acetaldehyde [cytosol] + NH3 [cytosol]. (No3), encoded by MAOA.
- H2O [cytosol] + histamine [cytosol] + O2 [cytosol] + 3.3307e-08 prot_P19801 [extracellular] -> H+ [cytosol] + H2O2 [cytosol] + imidazole-4-acetaldehyde [cytosol] + NH3 [cytosol]. (No1), encoded by AOC1.
- H2O + imidazole-4-acetaldehyde + NAD+ -> pmet_HMR_8784 in the cytosol. (arm), encoded by ALDH3A2 or ALDH2 or ALDH1B1 or ALDH9A1 or ALDH7A1.
- 7.9365e-05 prot_P51648 [extracellular] + pmet_HMR_8784 [cytosol] -> 2 H+ [cytosol] + imidazole-4-acetate [cytosol] + NADH [cytosol]. (No1), encoded by ALDH3A2.
- 7.9365e-05 prot_P05091 [extracellular] + pmet_HMR_8784 [cytosol] -> 2 H+ [cytosol] + imidazole-4-acetate [cytosol] + NADH [cytosol]. (No2), encoded by ALDH2.
- 7.9365e-05 prot_P30837 [extracellular] + pmet_HMR_8784 [cytosol] -> 2 H+ [cytosol] + imidazole-4-acetate [cytosol] + NADH [cytosol]. (No3), encoded by ALDH1B1.
- 7.9365e-05 prot_P49189 [extracellular] + pmet_HMR_8784 [cytosol] -> 2 H+ [cytosol] + imidazole-4-acetate [cytosol] + NADH [cytosol]. (No4), encoded by ALDH9A1.
- 7.9365e-05 prot_P49419 [extracellular] + pmet_HMR_8784 [cytosol] -> 2 H+ [cytosol] + imidazole-4-acetate [cytosol] + NADH [cytosol]. (No5), encoded by ALDH7A1.
- acetyl-CoA + S-[2-carboxy-1-(1H-imidazol-4-yl)ethyl]-L-cysteine -> pmet_HMR_5338 in the cytosol. (arm), encoded by ELOVL1 or ELOVL7 or ELOVL6.
- pmet_HMR_5338 [cytosol] + 7.215e-06 prot_Q9BW60 [extracellular] -> CoA [cytosol] + H+ [cytosol] + N-acetyl-S-[2-carboxy-1-(1H-imidazol-4-yl)ethyl]-L-cysteine [cytosol]. (No1), encoded by ELOVL1.
- H2O + N-acetyl-S-[2-carboxy-1-(1H-imidazol-4-yl)ethyl]-L-cysteine -> pmet_HMR_5339 in the cytosol. (arm), encoded by SIRT2 or SIRT6 or ACER3 or SIRT1 or SIRT5 or OARD1 or ACY3 or MACROD1 or NAAA or SIRT3 or NTAQ1 or NTAN1 or MACROD2 or SIRT7.
- pmet_HMR_5339 [cytosol] + 1.6614e-07 prot_Q8IXJ6 [extracellular] -> acetate [cytosol] + S-[2-carboxy-1-(1H-imidazol-4-yl)ethyl]-L-cysteine [cytosol]. (No1), encoded by SIRT2.
- acetate + S-[2-carboxy-1-(1H-imidazol-4-yl)ethyl]-L-cysteine -> pmet_HMR_5339_REV in the cytosol. (reversible) (arm), encoded by SIRT2 or SIRT6 or ACER3 or SIRT1 or SIRT5 or OARD1 or ACY3 or MACROD1 or NAAA or SIRT3 or NTAQ1 or NTAN1 or MACROD2 or SIRT7.
- 5.8603e-06 prot_Q8IXJ6 [extracellular] + pmet_HMR_5339_REV [cytosol] -> H2O [cytosol] + N-acetyl-S-[2-carboxy-1-(1H-imidazol-4-yl)ethyl]-L-cysteine [cytosol]. (reversible) (No1), encoded by SIRT2.
- 5.8603e-06 prot_Q8N6T7 [extracellular] + pmet_HMR_5339_REV [cytosol] -> H2O [cytosol] + N-acetyl-S-[2-carboxy-1-(1H-imidazol-4-yl)ethyl]-L-cysteine [cytosol]. (reversible) (No2), encoded by SIRT6.
- 5.8603e-06 prot_Q9NUN7 [extracellular] + pmet_HMR_5339_REV [cytosol] -> H2O [cytosol] + N-acetyl-S-[2-carboxy-1-(1H-imidazol-4-yl)ethyl]-L-cysteine [cytosol]. (reversible) (No3), encoded by ACER3.
- 5.8603e-06 prot_Q96EB6 [extracellular] + pmet_HMR_5339_REV [cytosol] -> H2O [cytosol] + N-acetyl-S-[2-carboxy-1-(1H-imidazol-4-yl)ethyl]-L-cysteine [cytosol]. (reversible) (No4), encoded by SIRT1.
- 5.8603e-06 prot_Q9NXA8 [extracellular] + pmet_HMR_5339_REV [cytosol] -> H2O [cytosol] + N-acetyl-S-[2-carboxy-1-(1H-imidazol-4-yl)ethyl]-L-cysteine [cytosol]. (reversible) (No5), encoded by SIRT5.
- 5.8603e-06 prot_Q9Y530 [extracellular] + pmet_HMR_5339_REV [cytosol] -> H2O [cytosol] + N-acetyl-S-[2-carboxy-1-(1H-imidazol-4-yl)ethyl]-L-cysteine [cytosol]. (reversible) (No6), encoded by OARD1.
- 9.1676e-05 prot_Q96HD9 [extracellular] + pmet_HMR_5339_REV [cytosol] -> H2O [cytosol] + N-acetyl-S-[2-carboxy-1-(1H-imidazol-4-yl)ethyl]-L-cysteine [cytosol]. (reversible) (No7), encoded by ACY3.
- 5.8603e-06 prot_Q9BQ69 [extracellular] + pmet_HMR_5339_REV [cytosol] -> H2O [cytosol] + N-acetyl-S-[2-carboxy-1-(1H-imidazol-4-yl)ethyl]-L-cysteine [cytosol]. (reversible) (No8), encoded by MACROD1.
- 5.8603e-06 prot_Q02083 [extracellular] + pmet_HMR_5339_REV [cytosol] -> H2O [cytosol] + N-acetyl-S-[2-carboxy-1-(1H-imidazol-4-yl)ethyl]-L-cysteine [cytosol]. (reversible) (No9), encoded by NAAA.
- 5.8603e-06 prot_Q9NTG7 [extracellular] + pmet_HMR_5339_REV [cytosol] -> H2O [cytosol] + N-acetyl-S-[2-carboxy-1-(1H-imidazol-4-yl)ethyl]-L-cysteine [cytosol]. (reversible) (No10), encoded by SIRT3.
- 5.8603e-06 prot_Q96HA8 [extracellular] + pmet_HMR_5339_REV [cytosol] -> H2O [cytosol] + N-acetyl-S-[2-carboxy-1-(1H-imidazol-4-yl)ethyl]-L-cysteine [cytosol]. (reversible) (No11), encoded by NTAQ1.
- 5.8603e-06 prot_Q96AB6 [extracellular] + pmet_HMR_5339_REV [cytosol] -> H2O [cytosol] + N-acetyl-S-[2-carboxy-1-(1H-imidazol-4-yl)ethyl]-L-cysteine [cytosol]. (reversible) (No12), encoded by NTAN1.
- 5.8603e-06 prot_A1Z1Q3 [extracellular] + pmet_HMR_5339_REV [cytosol] -> H2O [cytosol] + N-acetyl-S-[2-carboxy-1-(1H-imidazol-4-yl)ethyl]-L-cysteine [cytosol]. (reversible) (No13), encoded by MACROD2.
- 5.8603e-06 prot_Q9NRC8 [extracellular] + pmet_HMR_5339_REV [cytosol] -> H2O [cytosol] + N-acetyl-S-[2-carboxy-1-(1H-imidazol-4-yl)ethyl]-L-cysteine [cytosol]. (reversible) (No14), encoded by SIRT7.
- pmet_HMR_5339 [cytosol] + 1.6614e-07 prot_Q8N6T7 [extracellular] -> acetate [cytosol] + S-[2-carboxy-1-(1H-imidazol-4-yl)ethyl]-L-cysteine [cytosol]. (No2), encoded by SIRT6.
- pmet_HMR_5339 [cytosol] + 1.6614e-07 prot_Q9NUN7 [extracellular] -> acetate [cytosol] + S-[2-carboxy-1-(1H-imidazol-4-yl)ethyl]-L-cysteine [cytosol]. (No3), encoded by ACER3.
- pmet_HMR_5339 [cytosol] + 1.6614e-07 prot_Q96EB6 [extracellular] -> acetate [cytosol] + S-[2-carboxy-1-(1H-imidazol-4-yl)ethyl]-L-cysteine [cytosol]. (No4), encoded by SIRT1.
- pmet_HMR_5339 [cytosol] + 1.6614e-07 prot_Q9NXA8 [extracellular] -> acetate [cytosol] + S-[2-carboxy-1-(1H-imidazol-4-yl)ethyl]-L-cysteine [cytosol]. (No5), encoded by SIRT5.
- pmet_HMR_5339 [cytosol] + 1.6614e-07 prot_Q9Y530 [extracellular] -> acetate [cytosol] + S-[2-carboxy-1-(1H-imidazol-4-yl)ethyl]-L-cysteine [cytosol]. (No6), encoded by OARD1.
- 9.1676e-05 prot_Q96HD9 [extracellular] + pmet_HMR_5339 [cytosol] -> acetate [cytosol] + S-[2-carboxy-1-(1H-imidazol-4-yl)ethyl]-L-cysteine [cytosol]. (No7), encoded by ACY3.
- pmet_HMR_5339 [cytosol] + 1.6614e-07 prot_Q9BQ69 [extracellular] -> acetate [cytosol] + S-[2-carboxy-1-(1H-imidazol-4-yl)ethyl]-L-cysteine [cytosol]. (No8), encoded by MACROD1.
- pmet_HMR_5339 [cytosol] + 1.6614e-07 prot_Q02083 [extracellular] -> acetate [cytosol] + S-[2-carboxy-1-(1H-imidazol-4-yl)ethyl]-L-cysteine [cytosol]. (No9), encoded by NAAA.
- pmet_HMR_5339 [cytosol] + 1.6614e-07 prot_Q9NTG7 [extracellular] -> acetate [cytosol] + S-[2-carboxy-1-(1H-imidazol-4-yl)ethyl]-L-cysteine [cytosol]. (No10), encoded by SIRT3.
- pmet_HMR_5339 [cytosol] + 1.6614e-07 prot_Q96HA8 [extracellular] -> acetate [cytosol] + S-[2-carboxy-1-(1H-imidazol-4-yl)ethyl]-L-cysteine [cytosol]. (No11), encoded by NTAQ1.
- pmet_HMR_5339 [cytosol] + 1.6614e-07 prot_Q96AB6 [extracellular] -> acetate [cytosol] + S-[2-carboxy-1-(1H-imidazol-4-yl)ethyl]-L-cysteine [cytosol]. (No12), encoded by NTAN1.
- pmet_HMR_5339 [cytosol] + 1.6614e-07 prot_A1Z1Q3 [extracellular] -> acetate [cytosol] + S-[2-carboxy-1-(1H-imidazol-4-yl)ethyl]-L-cysteine [cytosol]. (No13), encoded by MACROD2.
- pmet_HMR_5339 [cytosol] + 1.6614e-07 prot_Q9NRC8 [extracellular] -> acetate [cytosol] + S-[2-carboxy-1-(1H-imidazol-4-yl)ethyl]-L-cysteine [cytosol]. (No14), encoded by SIRT7.
- pmet_HMR_5338 [cytosol] + 7.215e-06 prot_A1L3X0 [extracellular] -> CoA [cytosol] + H+ [cytosol] + N-acetyl-S-[2-carboxy-1-(1H-imidazol-4-yl)ethyl]-L-cysteine [cytosol]. (No2), encoded by ELOVL7.
- pmet_HMR_5338 [cytosol] + 7.215e-06 prot_Q9H5J4 [extracellular] -> CoA [cytosol] + H+ [cytosol] + N-acetyl-S-[2-carboxy-1-(1H-imidazol-4-yl)ethyl]-L-cysteine [cytosol]. (No3), encoded by ELOVL6.